Lac Operon (SMP0666121)

Organism: Pseudomonas aeruginosa
Category: Metabolite Pathway / Signaling
Propagated by homology from SMP0000971

Summary:
The lac operon in E. coli produces three proteins that are used to metabolize lactose in the absence of glucose. If glucose is present in the cell, cAMP levels will be low, and only a small amount will be able to bind to the cAMP-activated global transcriptional regulator (CRP or CAP). Without cAMP bound, the protein is unactivated, and cannot bind to the activator binding site of the operon. However, when glucose levels are low, cAMP levels are higher, and more can bind to and activate CRP, allowing it to activate the operon. At the same time, if lactose levels in the cell are low, there will be minimal amounts of allolactose produced by any beta-galactosidase present currently in the cell. Allolactose is necessary to bind to the lactose operon repressor, and without allolactose bound to the repressor, it is tightly bound to the operator region of the operon. However, when concentrations of lactose are higher in the cell, more allolactose is produced, and when it binds to the repressor, the repressor cannot bind to the operator, freeing it and allowing RNA polymerase to bind. This, combined with the binding of the CRP protein to the activator binding site leads to all three genes in the operon being transcribed. The first gene, lacZ, encodes the protein beta-galactosidase, an enzyme that hydrolyzes beta-galactosides into monosaccharides. In this instance, it hydrolyzes lactose into glucose and galactose. In some cases, it can also cause the isomerization of lactose into allolactose. The second gene, lacY, encodes the protein lactose permease, which is a transport protein that pumps lactose into the cell by using a proton gradient that also flows into the cell. Finally, the last gene, lacA, encodes the protein galactoside O-acetyltransferase, an enzyme that catalyzes the transfer of the acetyl group of acetyl-CoA to beta-galactosides. This specific protein is not known to be important to the lac operon, but may be important in detoxifying the bacteria by preventing acetylated galactosides from re-entering the cell.